Stanieria-Cyanosphaera (paromita98/RECONSTRUCTION-OF-GENOME-SCALE-METABOLIC-MODEL): mannosylfructose biosynthesis
Organism: Stanieria cyanosphaera
3 reactions.

1. GDP-mannose: D-fructose-6-phosphate 2-alpha-D-mannosyltransferase (rxn14357_c0), EC 2.4.1.246
   2 H+ + D-fructose-6-phosphate + GDP-mannose <-> GDP + Mannosylfructose 6-phosphate  (cytosol)

2. beta-D-fructofuranosyl-alpha-D-mannopyranoside-6F-phosphatephosphohydrolase (rxn13949_c0), EC 3.1.3.79
   H2O + Mannosylfructose 6-phosphate -> Phosphate + 2 H+ + Mannosylfructose  (cytosol)

3. GDP-mannose: D-fructose-6-phosphate 2-alpha-D-mannosyltransferase (rxn15878_c0), EC 2.4.1.246
   2 H+ + GDP-mannose + 6-O-phosphonato-beta-D-fructofuranose <-> GDP + Mannosylfructose 6-phosphate  (cytosol)